AGORA2 Escherichia coli 99 0815: Nucleotide interconversion
Organism: Escherichia coli 99 0815
86 reactions and 73 genes.

1. 2,3-Cyclic UMP 3-nucleotidohydrolase (23PDE2), EC 3.1.4.16
   2,3-cyclic UMP(1-) + H2O → 3-UMP(2-) + H+  (cytosol)
   Genes: BC13_RS00385

2. 2,3-Cyclic CMP 3-nucleotidohydrolase (23PDE4), EC 3.1.4.16
   2,3-Cyclic CMP + H2O → 3-cmp + H+  (cytosol)
   Genes: BC13_RS00385

3. 2,3-Cyclic AMP 3-nucleotidohydrolase (23PDE7), EC 3.1.4.16
   2,3-Cyclic AMP + H2O → 3-AMP(2-) + H+  (cytosol)
   Genes: BC13_RS00385

4. 2,3-Cyclic GMP 3-nucleotidohydrolase (23PDE9), EC 3.1.4.16
   2,3-Cyclic GMP + H2O → 3-GMP + H+  (cytosol)
   Genes: BC13_RS00385

5. Adenylate Kinase (ADK1), EC 2.7.4.3
   AMP + ATP ⇌ 2 ADP  (cytosol)
   Genes: 1005433.3.574_17.peg

6. Adentylate Kinase (GTP) (ADK3), EC 2.7.4.10, 2.7.4.4
   AMP + GTP ⇌ ADP + GDP  (cytosol)
   Genes: 1005433.3.574_17.peg

7. Adenylate Cyclase (ADNCYC), EC 4.6.1.1
   ATP → 3,5-cyclic AMP(1-) + Diphosphate  (cytosol)
   Genes: (BC13_RS03500 or WP_000281680.1 or BC13_RS07215 or WP_001453892.1) or (WP_000281680.1 or BC13_RS03500 or BC13_RS07215 or WP_001453892.1)

8. 3, 5-Cyclic-Nucleotide Phosphodiesterase (PDE1), EC 3.1.4.17, 3.1.4.53
   3,5-cyclic AMP(1-) + H2O → AMP + H+  (cytosol)
   Genes: BC13_RS07290

9. ADPribose Diphosphatase (ADPRDP), EC 3.6.1.13
   ADPribose + H2O → AMP + 2 H+ + alpha-D-Ribose 5-phosphate  (cytosol)
   Genes: WP_000917117.1 or BC13_RS07280

10. AMP nucleosidase (AMPN), EC 3.2.2.4
   AMP + H2O → Adenine + alpha-D-Ribose 5-phosphate  (cytosol)
   Genes: WP_001060244.1 or BC13_RS13190

11. adenine deaminase (ADD), EC 3.5.4.2
   Adenine + H2O + H+ → Hypoxanthine + Ammonium  (cytosol)
   Genes: BC13_RS04145 or WP_001685907.1

12. hypoxanthine dehydrogenase (HXAND), EC 1.17.1.4
   H2O + Hypoxanthine + NAD+ → H+ + NADH + Xanthine  (cytosol)
   Genes: BC13_RS22175 or BC13_RS08090 or BC13_RS08085 or BC13_RS08080

13. Purine-Nucleoside Phosphorylase (Xanthosine) (PUNP7), EC 2.4.2.-, 2.4.2.1
   phosphate + xanthosine ⇌ alpha-D-Ribose 1-phosphate + Xanthine  (cytosol)
   Genes: BC13_RS00810 or WP_000224877.1

14. Purine-Nucleoside Phosphorylase (Adenosine) (PUNP1), EC 2.4.2.1
   Adenosine + phosphate ⇌ Adenine + alpha-D-Ribose 1-phosphate  (cytosol)
   Genes: BC13_RS00810 or WP_000224877.1

15. Ap4A hydrolase (AP4AH), EC 3.6.1.41
   P(1),P(4)-bis(5-adenosyl) tetraphosphate(4-) + H2O → 2 ADP + 2 H+  (cytosol)
   Genes: BC13_RS23375

16. 3, 5-Bisphosphate Nucleotidase (BPNT), EC 3.1.3.7, 3.1.3.97
   H2O + adenosine 3,5-bismonophosphate(4-) → AMP + phosphate  (cytosol)
   Genes: BC13_RS00380

17. 3,5-Cyclic-nucleotide 5-nucleotidohydrolase (CNNH)
   3,5-Cyclic nucleotide + H2O ⇌ Nucleoside 5-phosphate  (cytosol)
   Genes: BC13_RS07290

18. ATPcytidine 5-Phosphotransferase (CYTDK1), EC 2.7.1.213, 2.7.1.48
   ATP + Cytidine → ADP + CMP + H+  (cytosol)
   Genes: BC13_RS12585 or WP_001295424.1 or (WP_000808390.1 or BC13_RS08415)

19. cytidine kinase (GTP) (CYTDK2), EC 2.7.1.213, 2.7.1.48
   Cytidine + GTP → CMP + GDP + H+  (cytosol)
   Genes: BC13_RS12585 or WP_001295424.1 or (BC13_RS08415 or WP_000808390.1)

20. Cytidylate Kinase (CMP) (CYTK1), EC 2.7.4.14, 2.7.4.25
   ATP + CMP ⇌ ADP + CDP  (cytosol)
   Genes: WP_000125016.1 or BC13_RS11820

21. adenylate kinase (CTP) (ADK5)
   AMP + CTP ⇌ ADP + CDP  (cytosol)
   Genes: 1005433.3.574_17.peg

22. Nucleoside-Diphosphate Kinase (ATP:CDP) (NDPK3), EC 2.7.4.6
   ATP + CDP ⇌ ADP + CTP  (cytosol)
   Genes: BC13_RS09635 or WP_000963837.1

23. dCTP deaminase (DCTPD2), EC 3.5.4.13
   CTP + H2O + H+ → Ammonium + UTP  (cytosol)
   Genes: BC13_RS12590 or WP_001234777.1

24. CTP Synthase (NH3) (CTPS1), EC 6.3.4.2
   ATP + Ammonium + UTP → ADP + CTP + 2 H+ + phosphate  (cytosol)
   Genes: BC13_RS08530 or (BC13_RS06625 or WP_000207678.1)

25. ribonucleoside-triphosphate reductase (CTP) (RNTR3), EC 1.17.4.2
   CTP + Reduced thioredoxin → dCTP + H2O + Oxidized thioredoxin  (cytosol)
   Genes: BC13_RS01390

26. adenylate kinase (dCTP) (ADK8)
   AMP + dCTP ⇌ ADP + dCDP  (cytosol)
   Genes: 1005433.3.574_17.peg

27. Cytidylate Kinase (dCMP) (CYTK2), EC 2.7.4.13, 2.7.4.14, 2.7.4.25
   ATP + dCMP ⇌ ADP + dCDP  (cytosol)
   Genes: BC13_RS11820 or WP_000125016.1

28. Nucleoside-Diphosphate Kinase (ATP:dCDP) (NDPK7), EC 2.7.4.6
   ATP + dCDP ⇌ ADP + dCTP  (cytosol)
   Genes: BC13_RS09635 or WP_000963837.1

29. dCTP deaminase (DCTPD), EC 3.5.4.13
   dCTP + H2O + H+ → dUTP + Ammonium  (cytosol)
   Genes: WP_001234777.1 or BC13_RS12590

30. adenylate kinase (dUTP) (ADK11)
   AMP + dUTP ⇌ ADP + dUDP  (cytosol)
   Genes: 1005433.3.574_17.peg

31. Nucleoside-Diphosphate Kinase (ATP:dUDP) (NDPK6), EC 2.7.4.6
   ATP + dUDP ⇌ ADP + dUTP  (cytosol)
   Genes: BC13_RS09635 or WP_000963837.1

32. ATP:dUMP Phosphotransferase (URIDK3), EC 3.2.1.18
   ATP + dUMP ⇌ ADP + dUDP  (cytosol)
   Genes: BC13_RS04370 or WP_001301691.1 or BC13_RS02035

33. UTPcytidine 5-phosphotransferase (CYTDK4), EC 2.7.1.48
   Cytidine + UTP → CMP + H+ + UDP  (cytosol)
   Genes: BC13_RS12585 or WP_001295424.1 or (BC13_RS08415 or WP_000808390.1)

34. Nucleoside-Diphosphate Kinase (ATP:UDP) (NDPK2), EC 2.7.4.6
   ATP + UDP ⇌ ADP + UTP  (cytosol)
   Genes: 1005433.3.3109_16.peg

35. ribonucleoside-triphosphate reductase (UTP) (RNTR4), EC 1.17.4.2
   Reduced thioredoxin + UTP → dUTP + H2O + Oxidized thioredoxin  (cytosol)
   Genes: BC13_RS01390

36. Uridine triphosphate:AMP phosphotransferase (UTPATPT), EC 2.7.4.10
   AMP + UTP ⇌ ADP + UDP  (cytosol)
   Genes: 1005433.3.574_17.peg

37. Ribonucleoside-Diphosphate Reductase (CDP) (RNDR3), EC 1.17.4.1
   CDP + Reduced thioredoxin → dCDP + H2O + Oxidized thioredoxin  (cytosol)
   Genes: BC13_RS11190 or (BC13_RS09045 and BC13_RS09035 and BC13_RS09040) or BC13_RS11195

38. Deoxyguanylate Kinase (dGMP:ATP) (DGK1), EC 2.7.4.12, 2.7.4.13, 2.7.4.8
   ATP + dGMP ⇌ ADP + dGDP  (cytosol)
   Genes: (BC13_RS02035 or BC13_RS04370 or WP_001301691.1) or (BC13_RS04370 or WP_001301691.1 or BC13_RS02035)

39. adenylate kinase (dGTP) (ADK9)
   AMP + dGTP ⇌ ADP + dGDP  (cytosol)
   Genes: 1005433.3.574_17.peg

40. Nucleoside-Diphosphate Kinase (ATP:dGDP) (NDPK5), EC 2.7.4.6
   ATP + dGDP ⇌ ADP + dGTP  (cytosol)
   Genes: BC13_RS09635 or WP_000963837.1

41. Nucleoside triphosphate tripolyhydrolase (NTPTP1), EC 3.1.5.1
   dGTP + H2O → Deoxyguanosine + triphosphate(5-)  (cytosol)
   Genes: WP_000057080.1

42. adenylate kinase (Inorganic triphosphate) (ADK2), EC 2.7.4.3
   AMP + triphosphate(5-) ⇌ ADP + Diphosphate  (cytosol)
   Genes: WP_001220233.1 or BC13_RS21210

43. Deoxyuridine Kinase (ATP:Deoxyuridine) (DURIK1), EC 2.7.1.145, 2.7.1.21
   ATP + Deoxyuridine → ADP + dUMP + H+  (cytosol)
   Genes: (WP_000068079.1 or BC13_RS16970) or WP_001173673.1

44. Thymidylate Synthase (TMDS), EC 2.1.1.45
   dUMP + 5,10-Methylenetetrahydrofolate → 7,8-Dihydrofolate + dTMP  (cytosol)
   Genes: 1005433.3.3408_20.peg

45. DTMP Kinase (DTMPK), EC 2.7.4.12, 2.7.4.13, 2.7.4.9
   ATP + dTMP → ADP + dTDP  (cytosol)
   Genes: BC13_RS17805 or WP_001256997.1

46. adenylate kinase (dTTP) (ADK10)
   AMP + dTTP ⇌ ADP + dTDP  (cytosol)
   Genes: 1005433.3.574_17.peg

47. Nucleoside-Diphosphate Kinase (ATP:dTDP) (NDPK4), EC 2.7.4.6
   ATP + dTDP ⇌ ADP + dTTP  (cytosol)
   Genes: BC13_RS09635 or WP_000963837.1

48. Deoxyuridine Phosphorylase (DURIPP), EC 2.4.2.1, 2.4.2.2, 2.4.2.3, 2.4.2.4
   Deoxyuridine + phosphate ⇌ 2-Deoxy-D-ribose 1-phosphate + uracil  (cytosol)
   Genes: BC13_RS00810 or WP_000224877.1

49. guanosine-5-triphosphate,3-diphosphate diphosphatase (GTPDPDP), EC 3.6.1.40
   Guanosine 3-diphosphate 5-triphosphate + H2O → H+ + phosphate + Guanosine 3,5-bis(diphosphate)  (cytosol)
   Genes: WP_001295254.1 or BC13_RS03640

50. guanosine-3,5-bis(diphosphate) 3-diphosphatase (PPGPPDP), EC 3.1.7.2
   H2O + Guanosine 3,5-bis(diphosphate) → GDP + Diphosphate  (cytosol)
   Genes: BC13_RS08510 or BC13_RS04360

51. Inosine hydrolase (INSH), EC 3.2.2.8
   H2O + Inosine → Hypoxanthine + D-ribose  (cytosol)
   Genes: BC13_RS23485 or BC13_RS11515

52. Nucleoside-Diphosphate Kinase (ATP:GDP) (NDPK1), EC 2.7.4.6
   ATP + GDP ⇌ ADP + GTP  (cytosol)
   Genes: BC13_RS09635 or WP_000963837.1

53. Nucleoside-Diphosphate Kinase (ATP:DIDP) (NDPK10), EC 2.7.4.6
   ATP + dIDP ⇌ ADP + dITP(4-)  (cytosol)
   Genes: WP_000963837.1

54. ATP:nucleoside-phosphate phosphotransferase (NPPH)
   ATP + Nucleoside phosphate ⇌ ADP + Nucleoside diphosphate  (cytosol)
   Genes: BC13_RS02035 or BC13_RS04370 or WP_001301691.1

55. 5-Nucleotidase (dAMP) (NTD6), EC 3.1.3.5, 3.1.3.89
   dAMP(2-) + H2O → 2-deoxyadenosine + phosphate  (cytosol)
   Genes: BC13_RS21180

56. Deoxyadenosine Deaminase (DADA), EC 3.5.4.4
   2-deoxyadenosine + H2O + H+ → Deoxyinosine + Ammonium  (cytosol)
   Genes: WP_000567512.1 or BC13_RS15150

57. 5-Nucleotidase (AMP) (NTD7), EC 3.1.3.5
   AMP + H2O → Adenosine + phosphate  (cytosol)
   Genes: BC13_RS21180

58. Adenosine Kinase (ADNK1), EC 2.7.1.20, 2.7.1.74
   Adenosine + ATP → ADP + AMP + H+  (cytosol)
   Genes: BC13_RS23125 or WP_001269520.1

59. 5-Nucleotidase (dGMP) (NTD8), EC 3.1.3.5, 3.1.3.89
   dGMP + H2O → Deoxyguanosine + phosphate  (cytosol)
   Genes: BC13_RS21180

60. 3, 5-Cyclic-Nucleotide Phosphodiesterase (PDE4), EC 3.1.4.17, 3.1.4.35
   3,5-cyclic GMP(1-) + H2O → GMP + H+  (cytosol)
   Genes: BC13_RS07290

61. Guanylate Kinase (GMP:ATP) (GK1), EC 2.7.4.8
   ATP + GMP ⇌ ADP + GDP  (cytosol)
   Genes: (BC13_RS04370 or WP_001301691.1 or BC13_RS02035) or (BC13_RS02035 or BC13_RS04370 or WP_001301691.1)

62. guanylate kinase (GMPdATP) (GK2), EC 2.7.4.8
   dATP + GMP ⇌ dADP + GDP  (cytosol)
   Genes: BC13_RS02035 or BC13_RS04370 or WP_001301691.1

63. adenylate kinase (dATP) (ADK7)
   AMP + dATP ⇌ ADP + dADP  (cytosol)
   Genes: 1005433.3.574_17.peg

64. Nucleoside-Diphosphate Kinase (ATP:dADP) (NDPK8), EC 2.7.4.6
   ATP + dADP ⇌ ADP + dATP  (cytosol)
   Genes: BC13_RS09635 or WP_000963837.1

65. ATP:AMP Phosphotransferase Ec:2.7.4.11 (r0345)
   ATP + dAMP(2-) ⇌ ADP + dADP  (cytosol)
   Genes: BC13_RS21210 or WP_001220233.1

66. GMP Reductase (GMPR), EC 1.7.1.7
   GMP + 2 H+ + NADPH → IMP + NADP+ + Ammonium  (cytosol)
   Genes: 1005433.3.156.peg

67. Adenylosuccinate Synthase (ADSS), EC 6.3.4.4
   L-aspartate + GTP + IMP → N6-(1,2-Dicarboxyethyl)-AMP + GDP + 2 H+ + phosphate  (cytosol)
   Genes: 1005433.3.4827.peg

68. IMP Dehydrogenase (IMPD), EC 1.1.1.205
   H2O + IMP + NAD+ → H+ + NADH + Xanthosine 5-phosphate  (cytosol)
   Genes: 1005433.3.3098_19.peg

69. GMP Synthase (GMPS2), EC 6.3.5.2
   ATP + L-glutamine + H2O + Xanthosine 5-phosphate → AMP + L-glutamate + GMP + 2 H+ + Diphosphate  (cytosol)
   Genes: 1005433.3.3099_17.peg

70. 5-Nucleotidase (GMP) (NTD9), EC 3.1.3.5
   GMP + H2O → Guanosine + phosphate  (cytosol)
   Genes: BC13_RS21180

71. Guanosine ribohydrolase (GNNUC), EC 3.2.2.1
   Guanosine + H2O → Guanine + D-ribose  (cytosol)
   Genes: BC13_RS23485 or BC13_RS11515

72. guanosine kinase (GSNK), EC 2.7.1.73
   ATP + Guanosine → ADP + GMP + H+  (cytosol)
   Genes: BC13_RS21195

73. Guanosine Aminohydrolase (r1384), EC 3.5.4.15
   Guanosine + H2O + H+ ⇌ Ammonium + xanthosine  (cytosol)
   Genes: BC13_RS12765

74. Xanthosine hydrolase (XTSNH), EC 3.2.2.8
   H2O + xanthosine → D-ribose + Xanthine  (cytosol)
   Genes: BC13_RS23485 or BC13_RS11515

75. 5-Nucleotidase (XMP) (NTD10), EC 3.1.3.5
   H2O + Xanthosine 5-phosphate → phosphate + xanthosine  (cytosol)
   Genes: BC13_RS21180

76. Ribonucleoside-Diphosphate Reductase (ADP) (RNDR1), EC 1.17.4.1
   ADP + Reduced thioredoxin → dADP + H2O + Oxidized thioredoxin  (cytosol)
   Genes: BC13_RS11190 or (BC13_RS09035 and BC13_RS09045 and BC13_RS09040) or BC13_RS11195

77. Ribonucleoside-Diphosphate Reductase (GDP) (RNDR2), EC 1.17.4.1
   GDP + Reduced thioredoxin → dGDP + H2O + Oxidized thioredoxin  (cytosol)
   Genes: BC13_RS11190 or (BC13_RS09040 and BC13_RS09045 and BC13_RS09035) or BC13_RS11195

78. Ribonucleoside-Diphosphate Reductase (UDP) (RNDR4), EC 1.17.4.1
   Reduced thioredoxin + UDP → dUDP + H2O + Oxidized thioredoxin  (cytosol)
   Genes: BC13_RS11190 or (BC13_RS09045 and BC13_RS09035 and BC13_RS09040) or BC13_RS11195

79. ribonucleoside-triphosphate reductase (ATP) (RNTR1), EC 1.17.4.2
   ATP + Reduced thioredoxin → dATP + H2O + Oxidized thioredoxin  (cytosol)
   Genes: BC13_RS01390

80. ribonucleoside-triphosphate reductase (GTP) (RNTR2), EC 1.17.4.2
   GTP + Reduced thioredoxin → dGTP + H2O + Oxidized thioredoxin  (cytosol)
   Genes: BC13_RS01390

81. Sulfate Adenylyltransferase (SADT), EC 2.7.7.4
   ATP + H+ + sulfate → 5-adenylyl sulfate(2-) + Diphosphate  (cytosol)
   Genes: 1005433.3.3324_9.peg or 1005433.3.3325_10.peg

82. Adenylyl-Sulfate Kinase (ADSK), EC 2.7.1.25
   5-adenylyl sulfate(2-) + ATP → ADP + H+ + Phosphoadenosine phosphosulfate  (cytosol)
   Genes: 1005433.3.3323.peg

83. Thymidine Kinase (ATP:Thymidine) (TMDK1), EC 2.7.1.145, 2.7.1.21
   ATP + Thymidine → ADP + dTMP + H+  (cytosol)
   Genes: (BC13_RS16970 or WP_000068079.1) or WP_001173673.1

84. UMP Kinase (UMPK), EC 2.7.4.14, 2.7.4.22, 2.7.4.4
   ATP + UMP ⇌ ADP + UDP  (cytosol)
   Genes: (WP_001220233.1 or BC13_RS21210) or (BC13_RS02035 or WP_001301691.1 or BC13_RS04370)

85. ITPcytidine 5-phosphotransferase (CYTDK3), EC 2.7.4.14
   Cytidine + ITP(3-) → CMP + H+ + IDP(3-)  (cytosol)
   Genes: (BC13_RS11820 or WP_000125016.1) or (BC13_RS08415 or WP_000808390.1)

86. Nucleoside-Diphosphate Kinase (ATP:IDP) (NDPK9), EC 2.7.4.6
   ATP + IDP(3-) ⇌ ADP + ITP(3-)  (cytosol)
   Genes: BC13_RS09635 or WP_000963837.1